A KEGG organism pathway
Organism: Bacillus licheniformis DSM 13 = ATCC 14580 (Prokaryotes > Bacteria > Bacilli > Bacillus)
Genes are placed on KEGG's reference pathway by orthology. The organism may not use every step.

Reactions:
  2-Oxo-3-hydroxy-4-phosphobutanoate <=> O-Phospho-4-hydroxy-L-threonine. O-Phospho-4-hydroxy-L-threonine + 2-Oxoglutarate <=> 2-Oxo-3-hydroxy-4-phosphobutanoate + L-Glutamate (R05085, EC 2.6.1.52). Catalysed by phosphoserine aminotransferase: serC (BLi01082).
  D-Ribose 5-phosphate + D-Glyceraldehyde 3-phosphate + L-Glutamine => Pyridoxal phosphate. D-Ribose 5-phosphate + D-Glyceraldehyde 3-phosphate + L-Glutamine <=> Pyridoxal phosphate + L-Glutamate + 3 H2O + Orthophosphate (R10089, EC 4.3.3.6). Catalysed by pyridoxal 5'-phosphate synthase pdxS subunit: pdxS (BLi00016); pyridoxal 5'-phosphate synthase pdxT subunit: pdxT (BLi00017).
  O-Phospho-4-hydroxy-L-threonine => 4-Hydroxy-L-threonine. O-Phospho-4-hydroxy-L-threonine + H2O <=> 4-Hydroxy-L-threonine + Orthophosphate (R05086, EC 4.2.3.1). Catalysed by threonine synthase: thrC1 (BLi02779), thrC2 (BLi03413).
  Pyridoxal => Pyridoxal phosphate. ATP + Pyridoxal <=> ADP + Pyridoxal phosphate (R00174, EC 2.7.1.35). Catalysed by pyridoxine kinase: pdxK (BLi04014).
  Pyridoxine => Pyridoxine phosphate. ATP + Pyridoxine <=> ADP + Pyridoxine phosphate (R01909, EC 2.7.1.35). Catalysed by pyridoxine kinase: pdxK.
  Pyridoxamine => Pyridoxamine phosphate. ATP + Pyridoxamine <=> ADP + Pyridoxamine phosphate (R02493, EC 2.7.1.35). Catalysed by pyridoxine kinase: pdxK.

Name of this pathway: Vitamin B6 metabolism - Bacillus licheniformis DSM 13 = ATCC 14580
KEGG pathway bld00750
Class: Metabolism > Metabolism of cofactors and vitamins

Modules complete in this genome:
  Pyridoxal phosphate biosynthesis, R5P + glyceraldehyde-3P + glutamine => pyridoxal-P (M00916)
